Butanoate metabolism in an organism or community that the file does not name
Subsystem of GCF_001457615_Pseud (hariszaf/metabolic_toy_model), a genome-scale metabolic model of an organism or community that the file does not name. It holds 12 reactions and 20 genes.
The model file names no subsystems; reactions are grouped by the subsystem or pathway that their identifiers have in BiGG, VMH, KEGG or MetaCyc, so a group may be only a fragment of its pathway.

reaction | equation | compartment | EC | gene rule | PMID
3-HYDROXYBUTYRATE-DEHYDROGENASE-RXN | (R)-3-Hydroxybutanoate + Nicotinamide adenine dinucleotide ⇌ Acetoacetate + H+ + Nicotinamide adenine dinucleotide - reduced | cytosol | 1.1.1.30 | NZ_LN831024_1_3044 or NZ_LN831024_1_3410 or NZ_LN831024_1_988 | -
R R  butanediol dehydrogenase | R R 2 3 Butanediol + Nicotinamide adenine dinucleotide ⇌ R Acetoin + H+ + Nicotinamide adenine dinucleotide - reduced | cytosol | 1.1.1.4 | NZ_LN831024_1_790 or NZ_LN831024_1_848 | -
Acetoin dehydrogenase | R Acetoin + Nicotinamide adenine dinucleotide → Diacetyl + H+ + Nicotinamide adenine dinucleotide - reduced | cytosol | 1.1.1.303 | NZ_LN831024_1_795 or NZ_LN831024_1_988 | -
ACTD_1 | Diacetyl + Nicotinamide adenine dinucleotide - reduced + H+ → R Acetoin + Nicotinamide adenine dinucleotide | cytosol | - | NZ_LN831024_1_3223 | -
Acetoin dehydrogenase | R Acetoin + Nicotinamide adenine dinucleotide phosphate → Diacetyl + H+ + Nicotinamide adenine dinucleotide phosphate - reduced | cytosol | - | NZ_LN831024_1_795 or NZ_LN831024_1_988 | -
SAOR | Diacetyl + Nicotinamide adenine dinucleotide - reduced + H+ → S-acetoin + Nicotinamide adenine dinucleotide | cytosol | - | NZ_LN831024_1_3223 | -
AAAN | Acetaldehyde + Acetyl-CoA + H+ + Nicotinamide adenine dinucleotide - reduced ⇌ S-acetoin + Coenzyme A + Nicotinamide adenine dinucleotide | cytosol | - | - | -
3-Hydroxybutanoyl-CoA:NADP+ oxidoreductase | Acetoacetyl-CoA + H+ + Nicotinamide adenine dinucleotide phosphate - reduced ⇌ (S)-3-Hydroxybutanoyl-CoA + Nicotinamide adenine dinucleotide phosphate | cytosol | 1.1.1.157, 1.1.1.35 | NZ_LN831024_1_3432 | -
HCO3 equilibration reaction | CO2 + H2O ⇌ H+ + Bicarbonate | cytosol | 4.2.1.1 | NZ_LN831024_1_111 or NZ_LN831024_1_112 or NZ_LN831024_1_2993 or NZ_LN831024_1_4897 (can also be spontaneous) | -
HMGL_2 | Hydroxymethylglutaryl CoA → Acetoacetate + Acetyl-CoA | cytosol | - | NZ_LN831024_1_2092 or NZ_LN831024_1_2220 or NZ_LN831024_1_3431 or NZ_LN831024_1_3831 or NZ_LN831024_1_4361 or NZ_LN831024_1_4541 or NZ_LN831024_1_5224 | -
T2ECR | Crotonoyl-CoA + H+ + Nicotinamide adenine dinucleotide phosphate - reduced → Butanoyl-CoA + Nicotinamide adenine dinucleotide phosphate | cytosol | - | NZ_LN831024_1_3429 | -
VACOAI_2 | 4 H+ + Vinylacetyl-CoA ⇌ Crotonyl-CoA | cytosol | - | - | -

Genes: NZ_LN831024_1_795, NZ_LN831024_1_988, NZ_LN831024_1_3223, NZ_LN831024_1_3044, NZ_LN831024_1_3410, NZ_LN831024_1_790, NZ_LN831024_1_848, NZ_LN831024_1_3432, NZ_LN831024_1_111, NZ_LN831024_1_112, NZ_LN831024_1_2993, NZ_LN831024_1_4897, NZ_LN831024_1_2092, NZ_LN831024_1_2220, NZ_LN831024_1_3431, NZ_LN831024_1_3831, NZ_LN831024_1_4361, NZ_LN831024_1_4541, NZ_LN831024_1_5224, NZ_LN831024_1_3429